Folate metabolism in Streptococcus agalactiae MRI Z1 025
Subsystem of AGORA2 Streptococcus agalactiae MRI Z1 025, a genome-scale metabolic model of Streptococcus agalactiae MRI Z1 025, version 2.01. It holds 29 reactions and 28 genes.

1. 4-amino-4-deoxychorismate synthase, EC 2.6.1.85
   chorismate + L-glutamine → 4-amino-4-deoxychorismate + L-glutamate  (cytosol)
   Genes: 1154867.3.623_22.peg or 1154867.3.89_21.peg

2. 4-aminobenzoate synthase, EC 4.1.3.38
   4-amino-4-deoxychorismate → 4-Aminobenzoate + proton + Pyruvate  (cytosol)
   Genes: 1154867.3.623_22.peg

3. dihydropteroate synthase, EC 2.5.1.15
   2-Amino-4-hydroxy-6-hydroxymethyl-7,8-dihydropteridine + 4-Aminobenzoate → Dihydropteroate + Water  (cytosol)
   Genes: (folP or SAG0143_RS111490) or WP_000772013.1

4. dihydrofolate synthase, EC 6.3.2.12
   ATP + Dihydropteroate + L-glutamate → ADP + 7,8-Dihydrofolate + proton + hydrogenphosphate  (cytosol)
   Genes: 1154867.3.2040_11_19.peg

5. dihydrofolate reductase, EC 1.5.1.3
   7,8-Dihydrofolate + Nicotinamide adenine dinucleotide phosphate ⇌ Folate + Nicotinamide adenine dinucleotide phosphate - reduced  (cytosol)
   Genes: WP_000358401.1 or QOR44_RS06445 or SAG0143_RS119330

6. Dihydrofolate Reductase, EC 1.5.1.3
   7,8-Dihydrofolate + proton + Nicotinamide adenine dinucleotide phosphate - reduced ⇌ Nicotinamide adenine dinucleotide phosphate + 5,6,7,8-Tetrahydrofolate  (cytosol)
   Genes: 1154867.3.420_12.peg

7. 5-Formyltetrahydrofolate:L-glutamate N-formiminotransferase
   5-formyltetrahydrofolate(2-) + L-glutamate ⇌ proton + N-Formyl-L-glutamate + 5,6,7,8-Tetrahydrofolate  (cytosol)
   Genes: SAG0143_RS114995 or fmt

8. TetrahydrofolateL-glutamate gamma-ligase (ADP-forming), EC 6.3.2.17
   ATP + L-glutamate + 5,6,7,8-Tetrahydrofolate → ADP + proton + hydrogenphosphate + Tetrahydrofolyl-[Glu](2)  (cytosol)
   Genes: 1154867.3.2040_11_19.peg

9. Formate-Tetrahydrofolate Ligase, EC 6.3.2.17
   ATP + Formate + 5,6,7,8-Tetrahydrofolate → 10-Formyltetrahydrofolate + ADP + hydrogenphosphate  (cytosol)
   Genes: SAG0143_RS111775 or WP_000845314.1

10. Folylpolyglutamate Synthetase (10Fthf), EC 6.3.2.17
   10-Formyltetrahydrofolate + ATP + 4 L-glutamate → 10-formyltetrahydrofolate-[Glu](5) + ADP + 3 Water + proton + hydrogenphosphate  (cytosol)
   Genes: (WP_000222113.1 or SAG0143_RS111480) and SAG0143_RS111480

11. Methenyltetrahydrofolate Cyclohydrolase, EC 3.5.4.9
   Water + 5,10-Methenyltetrahydrofolate ⇌ 10-Formyltetrahydrofolate + proton  (cytosol)
   Genes: (SAG0143_RS111775 or WP_000845314.1) or (SAG0143_RS112695 and SAG0143_RS112695)

12. Glutamate formiminotransferase (EC 2.1.2.5) @ Glutamate formyltransferase
   5-Formiminotetrahydrofolate + L-glutamate ⇌ N-Formimidoyl-L-glutamate + proton + 5,6,7,8-Tetrahydrofolate  (cytosol)
   Genes: fmt or SAG0143_RS114995

13. Glycine Cleavage System, EC 2.1.2.10
   Glycine + Nicotinamide adenine dinucleotide + 5,6,7,8-Tetrahydrofolate → Carbon dioxide + 5,10-Methylenetetrahydrofolate + Nicotinamide adenine dinucleotide - reduced + Ammonium  (cytosol)
   Genes: SAG0143_RS114600 or WP_000685109.1

14. methylenetetrahydrofolate reductase NADPH2, EC 1.5.1.20
   5-Methyltetrahydrofolate + Nicotinamide adenine dinucleotide phosphate ⇌ 2 proton + 5,10-Methylenetetrahydrofolate + Nicotinamide adenine dinucleotide phosphate - reduced  (cytosol)
   Genes: SAG0143_RS115410

15. Methylenetetrahydrofolate Dehydrogenase (NADP), EC 1.5.1.5
   5,10-Methylenetetrahydrofolate + Nicotinamide adenine dinucleotide phosphate ⇌ 5,10-Methenyltetrahydrofolate + Nicotinamide adenine dinucleotide phosphate - reduced  (cytosol)
   Genes: SAG0143_RS112695 and SAG0143_RS112695

16. aminomethyltransferase
   5-formyltetrahydrofolate(2-) + proton ⇌ Water + 5,10-Methenyltetrahydrofolate  (cytosol)
   Genes: SAG0143_RS114600 or WP_000685109.1

17. rxn03005
   N2-Formyl-N1-(5-phospho-D-ribosyl)glycinamide + 2 proton + 5,6,7,8-Tetrahydrofolate ⇌ N1-(5-Phospho-D-ribosyl)glycinamide + Water + 5,10-Methenyltetrahydrofolate  (cytosol)
   Genes: WP_000685109.1 or SAG0143_RS114600

18. dihydropteroate synthase, EC 2.5.1.15
   2-Amino-4-hydroxy-6-hydroxymethyl-7,8-dihydropteridine diphosphate + 4-Aminobenzoate → Dihydropteroate + Diphosphate  (cytosol)
   Genes: 1154867.3.2038.peg

19. alkaline phosphatase (Dihydroneopterin), EC 3.1.3.1
   7,8-dihydroneopterin 3-triphosphate(4-) + 3 Water → Dihydroneopterin + 2 proton + 3 hydrogenphosphate  (cytosol)
   Genes: QOR44_RS06790

20. dihydroneopterin aldolase, EC 4.1.2.25
   Dihydroneopterin → 2-Amino-4-hydroxy-6-hydroxymethyl-7,8-dihydropteridine + glycolaldehyde  (cytosol)
   Genes: 1154867.3.2037_7.peg

21. 2-amino-4-hydroxy-6-hydroxymethyldihydropteridine diphosphokinase, EC 2.7.6.3
   2-Amino-4-hydroxy-6-hydroxymethyl-7,8-dihydropteridine + ATP → 2-Amino-4-hydroxy-6-hydroxymethyl-7,8-dihydropteridine diphosphate + AMP + proton  (cytosol)
   Genes: 1154867.3.2036.peg

22. Meso-diaminopimelate D-dehydrogenase, EC 1.4.1.16
   meso-2,6-Diaminoheptanedioate + Water + Nicotinamide adenine dinucleotide phosphate ⇌ proton + L-2-Amino-6-oxopimelate + Nicotinamide adenine dinucleotide phosphate - reduced + Ammonium  (cytosol)
   Genes: WP_000200448.1

23. Dihydroneopterin triphosphate pyrophosphatase, EC 3.6.1.-
   7,8-dihydroneopterin 3-triphosphate(4-) + Water → Dihydroneopterin monophosphate + proton + Diphosphate  (cytosol)

24. Dihydroneopterin monophosphate dephosphorylase, EC 3.6.1.-
   Dihydroneopterin monophosphate + Water → Dihydroneopterin + hydrogenphosphate  (cytosol)

25. 5-Formethyltetrahydrofolate Cyclo-Ligase, EC 6.3.3.2
   5-formyltetrahydrofolate(2-) + ATP → ADP + 5,10-Methenyltetrahydrofolate + hydrogenphosphate  (cytosol)
   Genes: SAG0143_RS119775 or QOR44_RS02240

26. GTP 7, 8-8, 9-Dihydrolase, EC 3.5.4.16
   GTP + Water → Formamidopyrimidine nucleoside triphosphate  (cytosol)
   Genes: SAG0143_RS111485

27. Formamidopyrimidine Nucleoside Triphosphate 7, 8-8, 9-Dihydrolase, EC 3.5.4.16
   Formamidopyrimidine nucleoside triphosphate + Water → 2,5-Diaminopyrimidine nucleoside triphosphate + Formate + proton  (cytosol)
   Genes: SAG0143_RS111485

28. GTP 7, 8-8, 9-Dihydrolase, EC 3.5.4.16
   2,5-Diaminopyrimidine nucleoside triphosphate → 2,5-Diamino-6-(5-triphosphoryl-3,4-trihydroxy-2-oxopentyl)- amino-4-oxopyrimidine  (cytosol)
   Genes: SAG0143_RS111485

29. 2-Amino-4-Hydroxy-6- (Erythro-1, 2, 3-Trihydroxypropyl) Dihydropteridine Triphosphate 7, 8-8, 9-Dihydrolase, EC 3.5.4.16
   7,8-dihydroneopterin 3-triphosphate(4-) + Water → 2,5-Diamino-6-(5-triphosphoryl-3,4-trihydroxy-2-oxopentyl)- amino-4-oxopyrimidine  (cytosol)
   Genes: SAG0143_RS111485